A KEGG organism pathway
Organism: Bacillus thuringiensis serovar chinensis CT-43 (Prokaryotes > Bacteria > Bacilli > Bacillus)
Projected from a reference pathway through KEGG orthologs, so not all of it need apply to this organism.

## Reaction sequence 1 (genes listed for only part of it)
1) CO2 + D-Ribulose 1,5-bisphosphate => 3-Phospho-D-glycerate. Reaction R00024. No gene is listed for this step.
2) 3-Phospho-D-glycerate => 3-Phospho-D-glyceroyl phosphate. ATP + 3-Phospho-D-glycerate <=> ADP + 3-Phospho-D-glyceroyl phosphate (R01512, EC 2.7.2.3). Catalysed by phosphoglycerate kinase: pgk (CT43_CH5166).
3) 3-Phospho-D-glyceroyl phosphate => D-Glyceraldehyde 3-phosphate. D-Glyceraldehyde 3-phosphate + Orthophosphate + NAD+ <=> 3-Phospho-D-glyceroyl phosphate + NADH + H+ (R01061, EC 1.2.1.12, 1.2.1.59). Catalysed by glyceraldehyde 3-phosphate dehydrogenase (phosphorylating): gap2 (CT43_CH5167); glyceraldehyde-3-phosphate dehydrogenase (NAD(P)+) (phosphorylating): gap1 (CT43_CH4602). Alternatively: D-Glyceraldehyde 3-phosphate + Orthophosphate + NADP+ <=> 3-Phospho-D-glyceroyl phosphate + NADPH + H+ (R01063, EC 1.2.1.59). Catalysed by glyceraldehyde-3-phosphate dehydrogenase (NAD(P)+) (phosphorylating): gap1.
4) D-Glyceraldehyde 3-phosphate <=> Glycerone phosphate (R01015, EC 5.3.1.1). Catalysed by triosephosphate isomerase (TIM): tpiA (CT43_CH5165).
5) D-Glyceraldehyde 3-phosphate + Glycerone phosphate => D-Fructose 1,6-bisphosphate. D-Fructose 1,6-bisphosphate <=> Glycerone phosphate + D-Glyceraldehyde 3-phosphate (R01068, EC 4.1.2.13). Catalysed by fructose-bisphosphate aldolase, class II: fba2 (CT43_CH5375).
6) D-Fructose 1,6-bisphosphate => D-Fructose 6-phosphate. D-Fructose 1,6-bisphosphate + H2O <=> D-Fructose 6-phosphate + Orthophosphate (R00762, EC 3.1.3.11). Catalysed by fructose-1,6-bisphosphatase II: fbp1 (CT43_CH5021), glpX (CT43_CH5373).
7) D-Fructose 6-phosphate + D-Glyceraldehyde 3-phosphate <=> D-Erythrose 4-phosphate + D-Xylulose 5-phosphate (R01067, EC 2.2.1.1). Catalysed by transketolase: tkt1 (CT43_CH3304), tkt2 (CT43_CH3627).
8) D-Erythrose 4-phosphate + Glycerone phosphate => Sedoheptulose 1,7-bisphosphate. Sedoheptulose 1,7-bisphosphate <=> Glycerone phosphate + D-Erythrose 4-phosphate (R01829, EC 4.1.2.13). Catalysed by fructose-bisphosphate aldolase, class II: fba2.
9) From the product of step 7: D-Erythrose 4-phosphate + D-Fructose 6-phosphate => Sedoheptulose 7-phosphate + D-Glyceraldehyde 3-phosphate. Sedoheptulose 7-phosphate + D-Glyceraldehyde 3-phosphate <=> D-Erythrose 4-phosphate + D-Fructose 6-phosphate (R08575, EC 2.2.1.2). Catalysed by transaldolase: CT43_CH0594, CT43_CH3302.
10) From the product of step 8: Sedoheptulose 1,7-bisphosphate => Sedoheptulose 7-phosphate. Reaction R01845. No gene is listed for this step.
11) Sedoheptulose 7-phosphate + D-Glyceraldehyde 3-phosphate <=> D-Ribose 5-phosphate + D-Xylulose 5-phosphate (R01641, EC 2.2.1.1). Catalysed by transketolase: tkt1, tkt2.
12) D-Ribose 5-phosphate <=> D-Ribulose 5-phosphate (R01056, EC 5.3.1.6). Catalysed by ribose 5-phosphate isomerase A: rpiA (CT43_CH2784); ribose 5-phosphate isomerase B: CT43_CH5358.
13) From the product of step 11: D-Xylulose 5-phosphate => D-Ribulose 5-phosphate. D-Ribulose 5-phosphate <=> D-Xylulose 5-phosphate (R01529, EC 5.1.3.1). Catalysed by ribulose-phosphate 3-epimerase: rpe (CT43_CH3860).
14) D-Ribulose 5-phosphate => D-Ribulose 1,5-bisphosphate. Reaction R01523. No gene is listed for this step.

## Further reactions
  Oxaloacetate => (S)-Malate. (S)-Malate + NAD+ <=> Oxaloacetate + NADH + H+ (R00342, EC 1.1.1.37). Catalysed by malate dehydrogenase: mdh (CT43_CH4612).
  Oxaloacetate => Phosphoenolpyruvate. ATP + Oxaloacetate <=> ADP + Phosphoenolpyruvate + CO2 (R00341, EC 4.1.1.49). Catalysed by phosphoenolpyruvate carboxykinase (ATP): pckA (CT43_CH4788).

The pathway described above: Carbon fixation in photosynthetic organisms - Bacillus thuringiensis serovar chinensis CT-43
KEGG pathway btc00710
Class: Metabolism > Energy metabolism
